One subsystem of AGORA2 Escherichia coli 2866550, a genome-scale metabolic model of Escherichia coli 2866550, version 2.01: 204 reactions and 73 genes (part 2 of 2).

104. anteisoheptadecanoyl-phosphatidylserine decarboxylase, EC 4.1.1.65
   H+ + Phosphatidylserine (14-methyl-hexadecanoyl, anteiso-C17) => CO2 + Phosphatidylethanolamine (14-methyl-hexadecanoyl, anteiso-C17)  (cytosol)
   Genes: EC2866550_RS01270

105. isotetradecanoyl-glycerol-3-phosphate O-acyltransferase, EC 2.3.1.15
   Glycerol 3-phosphate + H+ + fa1coa,Iso-C14:0 CoA Isotetradecanoyl-CoA => 1-isotetradecanoyl-sn-glycerol 3-phosphate (12-methyl-tridecanoyl, iso-C14) + CoA  (cytosol)
   Genes: (EC2866550_RS01945 or WP_001272796.1) or (EC2866550_RS17365 and EC2866550_RS11815)

106. isotetradecanoyl-1-acylglycerol-3-phosphate O-acyltransferase, EC 2.3.1.51
   1-isotetradecanoyl-sn-glycerol 3-phosphate (12-methyl-tridecanoyl, iso-C14) + fa1coa,Iso-C14:0 CoA Isotetradecanoyl-CoA => CoA + H+ + 1,2-diisotetradecanoyl-sn-glycerol 3-phosphate (12-methyl-tridecanoyl, iso-C14)  (cytosol)
   Genes: WP_001162829.1 or WP_000965712.1 or EC2866550_RS11990

107. isotetradecanoyl-phosphatidate cytidylyltransferase, EC 2.7.7.41
   CTP + H+ + 1,2-diisotetradecanoyl-sn-glycerol 3-phosphate (12-methyl-tridecanoyl, iso-C14) => CDP-1,2-diisotetradecanoylglycerol (12-methyl-tridecanoyl, iso-C14) + Diphosphate  (cytosol)
   Genes: WP_001639054.1 or EC2866550_RS15860 or EC2866550_RS22125

108. isotetradecanoyl-CDPdiacylglycerolsn-glycerol-3-phosphate 3-phosphatidyltransferase, EC 2.7.8.5
   CDP-1,2-diisotetradecanoylglycerol (12-methyl-tridecanoyl, iso-C14) + Glycerol 3-phosphate => CMP + H+ + Phosphatidylglycerophosphate (12-methyltridecanoyl, iso-C14)  (cytosol)
   Genes: EC2866550_RS13235 or EC2866550_RS15865 or WP_001160187.1

109. isotetradecanoyl-Phosphatidylglycerophosphate phosphohydrolase, EC 3.1.3.27
   H2O + Phosphatidylglycerophosphate (12-methyltridecanoyl, iso-C14) => Phosphatidylglycerol (12-methyltridecanoyl, iso-C14) + phosphate  (cytosol)
   Genes: (EC2866550_RS20990 or WP_000154044.1) or (WP_001256538.1 or EC2866550_RS16415)

110. isotetradecanoyl-CDPdiacylglycerol-serine O-phosphatidyltransferase, EC 2.7.8.8
   CDP-1,2-diisotetradecanoylglycerol (12-methyl-tridecanoyl, iso-C14) + L-serine => CMP + H+ + Phosphatidylserine (12-methyl-tridecanoyl, iso-C14)  (cytosol)
   Genes: EC2866550_RS05485

111. isotetradecanoyl-phosphatidylserine decarboxylase, EC 4.1.1.65
   H+ + Phosphatidylserine (12-methyl-tridecanoyl, iso-C14) => CO2 + Phosphatidylethanolamine (12-methyl-tridecanoyl, iso-C14)  (cytosol)
   Genes: EC2866550_RS01270

112. isopentadecanoyl-glycerol-3-phosphate O-acyltransferase, EC 2.3.1.15
   Glycerol 3-phosphate + H+ + fa3coa,Iso-C15:0 CoA Isopentadecanoyl-CoA => 1-isopentadecanoyl-sn-glycerol 3-phosphate (13-methyl-tetradecanoyl, iso-C15) + CoA  (cytosol)
   Genes: (WP_001272796.1 or EC2866550_RS01945) or (EC2866550_RS11815 and EC2866550_RS17365)

113. isopentadecanoyl-1-acylglycerol-3-phosphate O-acyltransferase, EC 2.3.1.51
   1-isopentadecanoyl-sn-glycerol 3-phosphate (13-methyl-tetradecanoyl, iso-C15) + fa3coa,Iso-C15:0 CoA Isopentadecanoyl-CoA => CoA + H+ + 1,2-diisopentadecanoyl-sn-glycerol 3-phosphate (13-methyl-tetradecanoyl, iso-C15)  (cytosol)
   Genes: EC2866550_RS11990 or WP_000965712.1 or WP_001162829.1

114. isopentadecanoyl-phosphatidate cytidylyltransferase, EC 2.7.7.41
   CTP + H+ + 1,2-diisopentadecanoyl-sn-glycerol 3-phosphate (13-methyl-tetradecanoyl, iso-C15) => CDP-1,2-diisopentadecanoylglycerol (13-methyl-tetradecanoyl, iso-C15) + Diphosphate  (cytosol)
   Genes: WP_001639054.1 or EC2866550_RS22125 or EC2866550_RS15860

115. isopentadecanoyl-CDPdiacylglycerolsn-glycerol-3-phosphate 3-phosphatidyltransferase, EC 2.7.8.5
   CDP-1,2-diisopentadecanoylglycerol (13-methyl-tetradecanoyl, iso-C15) + Glycerol 3-phosphate => CMP + H+ + Phosphatidylglycerophosphate (13-methyltetradecanoyl, iso-C15)  (cytosol)
   Genes: WP_001160187.1 or EC2866550_RS15865 or EC2866550_RS13235

116. isopentadecanoyl-Phosphatidylglycerophosphate phosphohydrolase, EC 3.1.3.27
   H2O + Phosphatidylglycerophosphate (13-methyltetradecanoyl, iso-C15) => Phosphatidylglycerol (13-methyltetradecanoyl, iso-C15) + phosphate  (cytosol)
   Genes: (EC2866550_RS20990 or WP_000154044.1) or (WP_001256538.1 or EC2866550_RS16415)

117. isopentadecanoyl-CDPdiacylglycerol-serine O-phosphatidyltransferase, EC 2.7.8.8
   CDP-1,2-diisopentadecanoylglycerol (13-methyl-tetradecanoyl, iso-C15) + L-serine => CMP + H+ + Phosphatidylserine (13-methyl-tetradecanoyl, iso-C15)  (cytosol)
   Genes: EC2866550_RS05485

118. isopentadecanoyl-phosphatidylserine decarboxylase, EC 4.1.1.65
   H+ + Phosphatidylserine (13-methyl-tetradecanoyl, iso-C15) => CO2 + Phosphatidylethanolamine (13-methyl-tetradecanoyl, iso-C15)  (cytosol)
   Genes: EC2866550_RS01270

119. isohexadecanoyl-glycerol-3-phosphate O-acyltransferase, EC 2.3.1.15
   Glycerol 3-phosphate + H+ + fa6coa,Iso-C16:0 CoA Isohexadecanoyl-CoA => 1-isohexadecanoyl-sn-glycerol 3-phosphate (14-methyl-pentadecanoyl, iso-C16) + CoA  (cytosol)
   Genes: (WP_001272796.1 or EC2866550_RS01945) or (EC2866550_RS11815 and EC2866550_RS17365)

120. isohexadecanoyl-1-acylglycerol-3-phosphate O-acyltransferase, EC 2.3.1.51
   1-isohexadecanoyl-sn-glycerol 3-phosphate (14-methyl-pentadecanoyl, iso-C16) + fa6coa,Iso-C16:0 CoA Isohexadecanoyl-CoA => CoA + H+ + 1,2-diisohexadecanoyl-sn-glycerol 3-phosphate (14-methyl-pentadecanoyl, iso-C16)  (cytosol)
   Genes: EC2866550_RS11990 or WP_000965712.1 or WP_001162829.1

121. isohexadecanoyl-phosphatidate cytidylyltransferase, EC 2.7.7.41
   CTP + H+ + 1,2-diisohexadecanoyl-sn-glycerol 3-phosphate (14-methyl-pentadecanoyl, iso-C16) => CDP-1,2-diisohexadecanoylglycerol (14-methyl-pentadecanoyl, iso-C16) + Diphosphate  (cytosol)
   Genes: EC2866550_RS22125 or EC2866550_RS15860 or WP_001639054.1

122. isohexadecanoyl-CDPdiacylglycerolsn-glycerol-3-phosphate 3-phosphatidyltransferase, EC 2.7.8.5
   CDP-1,2-diisohexadecanoylglycerol (14-methyl-pentadecanoyl, iso-C16) + Glycerol 3-phosphate => CMP + H+ + Phosphatidylglycerophosphate (14-methylpentadecanoyl, iso-C16)  (cytosol)
   Genes: EC2866550_RS15865 or EC2866550_RS13235 or WP_001160187.1

123. isohexadecanoyl-Phosphatidylglycerophosphate phosphohydrolase, EC 3.1.3.27
   H2O + Phosphatidylglycerophosphate (14-methylpentadecanoyl, iso-C16) => Phosphatidylglycerol (14-methylpentadecanoyl, iso-C16) + phosphate  (cytosol)
   Genes: (EC2866550_RS20990 or WP_000154044.1) or (WP_001256538.1 or EC2866550_RS16415)

124. isohexadecanoyl-CDPdiacylglycerol-serine O-phosphatidyltransferase, EC 2.7.8.8
   CDP-1,2-diisohexadecanoylglycerol (14-methyl-pentadecanoyl, iso-C16) + L-serine => CMP + H+ + Phosphatidylserine (14-methyl-pentadecanoyl, iso-C16)  (cytosol)
   Genes: EC2866550_RS05485

125. isohexadecanoyl-phosphatidylserine decarboxylase, EC 4.1.1.65
   H+ + Phosphatidylserine (14-methyl-pentadecanoyl, iso-C16) => CO2 + Phosphatidylethanolamine (14-methyl-pentadecanoyl, iso-C16)  (cytosol)
   Genes: EC2866550_RS01270

126. isoheptadecanoyl-glycerol-3-phosphate O-acyltransferase, EC 2.3.1.15
   Glycerol 3-phosphate + fa11coa, Iso-C17:0 CoA Isoheptadecanoyl-CoA => 1-isoheptadecanoyl-sn-glycerol 3-phosphate (15-methyl-hexadecanoyl, iso-C17) + CoA  (cytosol)
   Genes: (EC2866550_RS01945 or WP_001272796.1) or (EC2866550_RS11815 and EC2866550_RS17365)

127. isoheptadecanoyl-1-acylglycerol-3-phosphate O-acyltransferase, EC 2.3.1.51
   1-isoheptadecanoyl-sn-glycerol 3-phosphate (15-methyl-hexadecanoyl, iso-C17) + fa11coa, Iso-C17:0 CoA Isoheptadecanoyl-CoA => CoA + 1,2-diisoheptadecanoyl-sn-glycerol 3-phosphate (15-methyl-hexadecanoyl, iso-C17)  (cytosol)
   Genes: WP_000965712.1 or WP_001162829.1 or EC2866550_RS11990

128. isoheptadecanoyl-phosphatidate cytidylyltransferase, EC 2.7.7.41
   CTP + H+ + 1,2-diisoheptadecanoyl-sn-glycerol 3-phosphate (15-methyl-hexadecanoyl, iso-C17) => CDP-1,2-diisoheptadecanoylglycerol (15-methyl-hexadecanoyl, iso-C17) + Diphosphate  (cytosol)
   Genes: WP_001639054.1 or EC2866550_RS22125 or EC2866550_RS15860

129. isoheptadecanoyl-CDPdiacylglycerolsn-glycerol-3-phosphate 3-phosphatidyltransferase, EC 2.7.8.5
   CDP-1,2-diisoheptadecanoylglycerol (15-methyl-hexadecanoyl, iso-C17) + Glycerol 3-phosphate => CMP + H+ + Phosphatidylglycerophosphate (15-methyl-hexadecanoyl, iso-C17)  (cytosol)
   Genes: WP_001160187.1 or EC2866550_RS13235 or EC2866550_RS15865

130. isoheptadecanoyl-Phosphatidylglycerophosphate phosphohydrolase, EC 3.1.3.27
   H2O + Phosphatidylglycerophosphate (15-methyl-hexadecanoyl, iso-C17) => Phosphatidylglycerol (15-methyl-hexadecanoyl, iso-C17) + phosphate  (cytosol)
   Genes: (WP_000154044.1 or EC2866550_RS20990) or (WP_001256538.1 or EC2866550_RS16415)

131. isoheptadecanoyl-CDPdiacylglycerol-serine O-phosphatidyltransferase, EC 2.7.8.8
   CDP-1,2-diisoheptadecanoylglycerol (15-methyl-hexadecanoyl, iso-C17) + L-serine => CMP + H+ + Phosphatidylserine (15-methyl-hexadecanoyl, iso-C17)  (cytosol)
   Genes: EC2866550_RS05485

132. isoheptadecanoyl-phosphatidylserine decarboxylase, EC 4.1.1.65
   H+ + Phosphatidylserine (15-methyl-hexadecanoyl, iso-C17) => CO2 + Phosphatidylethanolamine (15-methyl-hexadecanoyl, iso-C17)  (cytosol)
   Genes: EC2866550_RS01270

133. Glycerol-3-Phosphate Dehydrogenase (NAD), EC 1.1.1.94
   Glycerol 3-phosphate + NAD+ <=> Dihydroxyacetone phosphate + H+ + NADH  (cytosol)
   Genes: EC2866550_RS04030 or EC2866550_RS04030

134. Alkaline Phosphatase, EC 3.1.3.1
   Dihydroxyacetone phosphate + H2O => glycerone + phosphate  (cytosol)
   Genes: (EC2866550_RS21150 or WP_001512465.1) or (WP_000114234.1 or WP_001464790.1)

135. Acyl-CoA:glycerone-phosphate O-acyltransferase
   Acyl coenzyme A + Dihydroxyacetone phosphate <=> 1-acylglycerone 3-phosphate(2-) + CoA + H+  (cytosol)
   Genes: WP_001122789.1 or EC2866550_RS02105

136. glycerol-3-phosphate dehydrogenase (NADP), EC 1.1.1.94
   Glycerol 3-phosphate + NADP+ => Dihydroxyacetone phosphate + H+ + NADPH  (cytosol)
   Genes: EC2866550_RS04030 or EC2866550_RS04030

137. glycerol-3-phosphate dehydrogenase (ubiquinone-8), EC 1.1.99.5
   Glycerol 3-phosphate + Ubiquinone-8 => Dihydroxyacetone phosphate + Ubiquinol-8  (cytosol)
   Genes: WP_000448140.1

138. glycerol-3-phosphate dehydrogenase (menaquinone-8), EC 1.1.99.5
   Glycerol 3-phosphate + Menaquinone 8 => Dihydroxyacetone phosphate + Menaquinol 8  (cytosol)
   Genes: EC2866550_RS05015 or ((EC2866550_RS11035 or WP_001669800.1) and (WP_000857257.1 or EC2866550_RS11040))

139. glycerol-3-phosphate dehydrogenase (demethylmenaquinone-8), EC 1.1.99.5
   2-Demethylmenaquinone 8 + Glycerol 3-phosphate => 2-Demethylmenaquinol 8 + Dihydroxyacetone phosphate  (cytosol)
   Genes: EC2866550_RS05015 or ((EC2866550_RS11040 or WP_000857257.1) and (EC2866550_RS11035 or WP_001669800.1))

140. glycerol 3 phosphate dehydrogenase FAD irreversible
   FAD + Glycerol 3-phosphate => Dihydroxyacetone phosphate + FADH2  (cytosol)
   Genes: (WP_001669800.1 or EC2866550_RS11035) or EC2866550_RS05015 or (EC2866550_RS11040 or WP_000857257.1) or WP_000448140.1

141. Phosphatidylserine syntase (n-C14:0), EC 2.7.8.8
   CDP-1,2-ditetradecanoylglycerol + L-serine => CMP + H+ + phosphatidylserine (ditetradecanoyl, n-C14:0)  (cytosol)
   Genes: EC2866550_RS05485

142. Phosphatidylserine decarboxylase (n-C14:0), EC 4.1.1.65
   H+ + phosphatidylserine (ditetradecanoyl, n-C14:0) => CO2 + phosphatidylethanolamine (ditetradecanoyl, n-C14:0)  (cytosol)
   Genes: EC2866550_RS01270

143. N-Acyl-L-amino-acid amidohydrolase
   N-Acyl-L-amino acid + H2O <=> R total + H+ + L-2-Amino acid  (cytosol)
   Genes: WP_001277801.1

144. 6-carboxyhexanoate-CoA ligase, EC 6.2.1.14
   ATP + CoA + Pimelate => AMP + Pimeloyl-CoA + Diphosphate  (cytosol)

145. diacylglycerol kinase (n-C12:0), EC 2.7.1.107
   1,2-Diacyl-sn-glycerol (didodecanoyl, n-C12:0) + ATP => ADP + H+ + 1,2-didodecanoyl-sn-glycerol 3-phosphate  (cytosol)
   Genes: EC2866550_RS01940 or WP_000002907.1

146. diacylglycerol kinase (n-C14:0), EC 2.7.1.107
   1,2-Diacyl-sn-glycerol (ditetradecanoyl, n-C14:0) + ATP => ADP + H+ + 1,2-ditetradecanoyl-sn-glycerol 3-phosphate  (cytosol)
   Genes: WP_000002907.1 or EC2866550_RS01940

147. diacylglycerol kinase (n-C14:1), EC 2.7.1.107
   1,2-Diacyl-sn-glycerol (ditetradec-7-enoyl, n-C14:1) + ATP => ADP + H+ + 1,2-ditetradec-7-enoyl-sn-glycerol 3-phosphate  (cytosol)
   Genes: WP_000002907.1 or EC2866550_RS01940

148. diacylglycerol kinase (n-C16:0), EC 2.7.1.107
   1,2-Diacyl-sn-glycerol (dihexadecanoyl, n-C16:0) + ATP => ADP + H+ + 1,2-dihexadecanoyl-sn-glycerol 3-phosphate  (cytosol)
   Genes: EC2866550_RS01940 or WP_000002907.1

149. diacylglycerol kinase (n-C16:1), EC 2.7.1.107
   1,2-Diacyl-sn-glycerol (dihexadec-9-enoyl, n-C16:1) + ATP => ADP + H+ + 1,2-dihexadec-9-enoyl-sn-glycerol 3-phosphate  (cytosol)
   Genes: WP_000002907.1 or EC2866550_RS01940

150. diacylglycerol kinase (n-C18:0), EC 2.7.1.107
   1,2-Diacyl-sn-glycerol (dioctadecanoyl, n-C18:0) + ATP => ADP + H+ + 1,2-dioctadecanoyl-sn-glycerol 3-phosphate  (cytosol)
   Genes: WP_000002907.1 or EC2866550_RS01940

151. diacylglycerol kinase (n-C18:1), EC 2.7.1.107
   1,2-Diacyl-sn-glycerol (dioctadec-11-enoyl, n-C18:1) + ATP => ADP + H+ + 1,2-dioctadec-11-enoyl-sn-glycerol 3-phosphate  (cytosol)
   Genes: WP_000002907.1 or EC2866550_RS01940

152. Ethanolamine-Phosphate Cytidylyltransferase, EC 2.7.7.14
   (2-Aminoethyl)phosphonate + CTP + H+ => CMP-2-aminoethylphosphonate + Diphosphate  (cytosol)
   Genes: EC2866550_RS19985

153. Glycerophosphodiester Phosphodiesterase (Glycerophosphocholine), EC 3.1.4.2, 3.1.4.46
   sn-Glycero-3-phosphocholine + H2O => Choline + Glycerol 3-phosphate + H+  (cytosol)
   Genes: (EC2866550_RS04905 or WP_000073590.1 or WP_000779084.1) or EC2866550_RS11050

154. Choline dehydrogenase (NADP)
   Choline + NADP+ <=> betaine aldehyde + H+ + NADPH  (cytosol)
   Genes: EC2866550_RS21425 or EC2866550_RS15510 or EC2866550_RS16595 or EC2866550_RS04140 or WP_000737340.1 or EC2866550_RS00605

155. Phosphatidylcholine:Sterol O-Acyltransferase, EC 2.3.1.43
   cholesterol + Phosphatidylcholine => lysophosphatidylcholine + cholesterol ester  (cytosol)
   Genes: EC2866550_RS19335 or WP_000524966.1 or WP_000118864.1

156. Lysolecithin 2,3-acylmutase
   2-Acyl-Sn-Glycero-3-Phosphocholine <=> lysophosphatidylcholine  (cytosol)
   Genes: EC2866550_RS06015 or WP_000071134.1

157. anteisoheptadecanoyl-Diacylglycerol kinase, EC 2.7.1.107
   1,2-Dianteisoheptadecanoyl-sn-glycerol + ATP => ADP + H+ + 1,2-dianteisoheptadecanoyl-sn-glycerol 3-phosphate (14-methyl-hexadecanoyl, anteiso-C17)  (cytosol)
   Genes: WP_000002907.1 or EC2866550_RS01940

158. anteisopentadecanoyl-Diacylglycerol kinase, EC 2.7.1.107
   1,2-Dianteisopentadecanoyl-sn-glycerol + ATP => ADP + H+ + 1,2-dianteisopentadecanoyl-sn-glycerol 3-phosphate (12-methyl-tetradecanoyl, anteiso-C15)  (cytosol)
   Genes: EC2866550_RS01940 or WP_000002907.1

159. isoheptadecanoyl-Diacylglycerol kinase, EC 2.7.1.107
   1,2-Diisoheptadecanoyl-sn-glycerol + ATP => ADP + H+ + 1,2-diisoheptadecanoyl-sn-glycerol 3-phosphate (15-methyl-hexadecanoyl, iso-C17)  (cytosol)
   Genes: WP_000002907.1 or EC2866550_RS01940

160. isohexadecanoyl-Diacylglycerol kinase, EC 2.7.1.107
   1,2-Diisohexadecanoyl-sn-glycerol + ATP => ADP + H+ + 1,2-diisohexadecanoyl-sn-glycerol 3-phosphate (14-methyl-pentadecanoyl, iso-C16)  (cytosol)
   Genes: WP_000002907.1 or EC2866550_RS01940

161. isopentadecanoyl-Diacylglycerol kinase, EC 2.7.1.107
   1,2-Diisopentadecanoyl-sn-glycerol + ATP => ADP + H+ + 1,2-diisopentadecanoyl-sn-glycerol 3-phosphate (13-methyl-tetradecanoyl, iso-C15)  (cytosol)
   Genes: WP_000002907.1 or EC2866550_RS01940

162. isotetradecanoyl-Diacylglycerol kinase, EC 2.7.1.107
   1,2-Diisotetradecanoyl-sn-glycerol + ATP => ADP + H+ + 1,2-diisotetradecanoyl-sn-glycerol 3-phosphate (12-methyl-tridecanoyl, iso-C14)  (cytosol)
   Genes: WP_000002907.1 or EC2866550_RS01940

163. Lysophospholipase L1 (2-acylglycerophosphoethanolamine, n-C12:0), EC 3.1.1.5
   1-Acyl-sn-glycero-3-phosphoethanolamine (n-C12:0) + H2O => laurate + sn-Glycero-3-phosphoethanolamine + H+  (cytosol)
   Genes: EC2866550_RS02970 or WP_000487654.1

164. Glycerophosphodiester phosphodiesterase (Glycerophosphoethanolamine), EC 3.1.4.46
   sn-Glycero-3-phosphoethanolamine + H2O => Ethanolamine + Glycerol 3-phosphate + H+  (cytosol)
   Genes: (WP_000073590.1 or EC2866550_RS04905 or WP_000779084.1) or EC2866550_RS11050

165. Lysophospholipase L1 (2-acylglycerophosphoethanolamine, n-C14:0), EC 3.1.1.5
   1-Acyl-sn-glycero-3-phosphoethanolamine (n-C14:0) + H2O => sn-Glycero-3-phosphoethanolamine + H+ + tetradecanoate (n-C14:0)  (cytosol)
   Genes: EC2866550_RS02970 or WP_000487654.1

166. Lysophospholipase L1 (2-acylglycerophosphoethanolamine, n-C14:1), EC 3.1.1.5
   1-Acyl-sn-glycero-3-phosphoethanolamine (n-C14:1) + H2O => sn-Glycero-3-phosphoethanolamine + H+ + tetradecenoate (n-C14:1)  (cytosol)
   Genes: EC2866550_RS02970 or WP_000487654.1

167. Lysophospholipase L1 (2-acylglycerophosphoethanolamine, n-C16:0), EC 3.1.1.5
   1-Acyl-sn-glycero-3-phosphoethanolamine (n-C16:0) + H2O => sn-Glycero-3-phosphoethanolamine + H+ + Hexadecanoate (n-C16:0)  (cytosol)
   Genes: WP_000487654.1 or EC2866550_RS02970

168. Lysophospholipase L1 (2-acylglycerophosphoethanolamine, n-C16:1), EC 3.1.1.5
   1-Acyl-sn-glycero-3-phosphoethanolamine (n-C16:1) + H2O => sn-Glycero-3-phosphoethanolamine + H+ + Hexadecenoate (n-C16:1)  (cytosol)
   Genes: EC2866550_RS02970 or WP_000487654.1

169. Lysophospholipase L1 (2-acylglycerophosphoethanolamine, n-C18:0), EC 3.1.1.5
   1-Acyl-sn-glycero-3-phosphoethanolamine (n-C18:0) + H2O => sn-Glycero-3-phosphoethanolamine + H+ + octadecanoate (n-C18:0)  (cytosol)
   Genes: EC2866550_RS02970 or WP_000487654.1

170. Lysophospholipase L1 (2-acylglycerophosphoethanolamine, n-C18:1), EC 3.1.1.5
   1-Acyl-sn-glycero-3-phosphoethanolamine (n-C18:1) + H2O => sn-Glycero-3-phosphoethanolamine + H+ + octadecenoate (n-C18:1)  (cytosol)
   Genes: WP_000487654.1 or EC2866550_RS02970

171. Lysophospholipase L1 (2-acylglycerophosphoglycerol, n-C12:0), EC 3.1.1.5
   1-Acyl-sn-glycero-3-phosphoglycerol (n-C12:0) + H2O => laurate + Glycerophosphoglycerol + H+  (cytosol)
   Genes: EC2866550_RS02970 or WP_000487654.1

172. Glycerophosphodiester phosphodiesterase (Glycerophosphoglycerol), EC 3.1.4.46
   Glycerophosphoglycerol + H2O => Glycerol 3-phosphate + Glycerol + H+  (cytosol)
   Genes: (WP_000779084.1 or EC2866550_RS04905 or WP_000073590.1) or EC2866550_RS11050

173. Lysophospholipase L1 (2-acylglycerophosphoglycerol, n-C14:0), EC 3.1.1.5
   1-Acyl-sn-glycero-3-phosphoglycerol (n-C14:0) + H2O => Glycerophosphoglycerol + H+ + tetradecanoate (n-C14:0)  (cytosol)
   Genes: EC2866550_RS02970 or WP_000487654.1

174. Lysophospholipase L1 (2-acylglycerophosphoglycerol, n-C14:1), EC 3.1.1.5
   1-Acyl-sn-glycero-3-phosphoglycerol (n-C14:1) + H2O => Glycerophosphoglycerol + H+ + tetradecenoate (n-C14:1)  (cytosol)
   Genes: EC2866550_RS02970 or WP_000487654.1

175. Lysophospholipase L1 (2-acylglycerophosphoglycerol, n-C16:0), EC 3.1.1.5
   1-Acyl-sn-glycero-3-phosphoglycerol (n-C16:0) + H2O => Glycerophosphoglycerol + H+ + Hexadecanoate (n-C16:0)  (cytosol)
   Genes: EC2866550_RS02970 or WP_000487654.1

176. Lysophospholipase L1 (2-acylglycerophosphoglycerol, n-C16:1), EC 3.1.1.5
   1-Acyl-sn-glycero-3-phosphoglycerol (n-C16:1) + H2O => Glycerophosphoglycerol + H+ + Hexadecenoate (n-C16:1)  (cytosol)
   Genes: EC2866550_RS02970 or WP_000487654.1

177. Lysophospholipase L1 (2-acylglycerophosphoglycerol, n-C18:0), EC 3.1.1.5
   1-Acyl-sn-glycero-3-phosphoglycerol (n-C18:0) + H2O => Glycerophosphoglycerol + H+ + octadecanoate (n-C18:0)  (cytosol)
   Genes: WP_000487654.1 or EC2866550_RS02970

178. Lysophospholipase L1 (2-acylglycerophosphoglycerol, n-C18:1), EC 3.1.1.5
   1-Acyl-sn-glycero-3-phosphoglycerol (n-C18:1) + H2O => Glycerophosphoglycerol + H+ + octadecenoate (n-C18:1)  (cytosol)
   Genes: WP_000487654.1 or EC2866550_RS02970

179. Lysophospholipase L2 (2-acylglycerophosphotidate, n-C12:0), EC 3.1.1.5
   2-dodecanoyl-sn-glycerol 3-phosphate + H2O => laurate + Glycerol 3-phosphate + 2 H+  (cytosol)
   Genes: WP_000487654.1 or EC2866550_RS02970

180. Lysophospholipase L2 (2-acylglycerophosphotidate, n-C14:0), EC 3.1.1.5
   2-tetradecanoyl-sn-glycerol 3-phosphate + H2O => Glycerol 3-phosphate + 2 H+ + tetradecanoate (n-C14:0)  (cytosol)
   Genes: EC2866550_RS02970 or WP_000487654.1

181. Lysophospholipase L2 (2-acylglycerophosphotidate, n-C14:1), EC 3.1.1.5
   2-tetradec-7-enoyl-sn-glycerol 3-phosphate + H2O => Glycerol 3-phosphate + 2 H+ + tetradecenoate (n-C14:1)  (cytosol)
   Genes: EC2866550_RS02970 or WP_000487654.1

182. Lysophospholipase L2 (2-acylglycerophosphotidate, n-C16:0), EC 3.1.1.5
   2-hexadecanoyl-sn-glycerol 3-phosphate + H2O => Glycerol 3-phosphate + 2 H+ + Hexadecanoate (n-C16:0)  (cytosol)
   Genes: WP_000487654.1 or EC2866550_RS02970

183. Lysophospholipase L2 (2-acylglycerophosphotidate, n-C16:1), EC 3.1.1.5
   2-hexadec-9-enoyl-sn-glycerol 3-phosphate + H2O => Glycerol 3-phosphate + 2 H+ + Hexadecenoate (n-C16:1)  (cytosol)
   Genes: EC2866550_RS02970 or WP_000487654.1

184. Lysophospholipase L2 (2-acylglycerophosphotidate, n-C18:0), EC 3.1.1.5
   2-octadecanoyl-sn-glycerol 3-phosphate + H2O => Glycerol 3-phosphate + 2 H+ + octadecanoate (n-C18:0)  (cytosol)
   Genes: EC2866550_RS02970 or WP_000487654.1

185. Lysophospholipase L2 (2-acylglycerophosphotidate, n-C18:1), EC 3.1.1.5
   2-octadec-11-enoyl-sn-glycerol 3-phosphate + H2O => Glycerol 3-phosphate + 2 H+ + octadecenoate (n-C18:1)  (cytosol)
   Genes: EC2866550_RS02970 or WP_000487654.1

186. Lysophospholipase L2 (2-acylglycerophosphoethanolamine, n-C12:0), EC 3.1.1.5
   2-Acyl-sn-glycero-3-phosphoethanolamine (n-C12:0) + H2O => laurate + sn-Glycero-3-phosphoethanolamine + H+  (cytosol)
   Genes: EC2866550_RS02970 or WP_000487654.1

187. Lysophospholipase L2 (2-acylglycerophosphoethanolamine, n-C14:0), EC 3.1.1.5
   2-Acyl-sn-glycero-3-phosphoethanolamine (n-C14:0) + H2O => sn-Glycero-3-phosphoethanolamine + H+ + tetradecanoate (n-C14:0)  (cytosol)
   Genes: WP_000487654.1 or EC2866550_RS02970

188. Lysophospholipase L2 (2-acylglycerophosphoethanolamine, n-C14:1), EC 3.1.1.5
   2-Acyl-sn-glycero-3-phosphoethanolamine (n-C14:1) + H2O => sn-Glycero-3-phosphoethanolamine + H+ + tetradecenoate (n-C14:1)  (cytosol)
   Genes: WP_000487654.1 or EC2866550_RS02970

189. Lysophospholipase L2 (2-acylglycerophosphoethanolamine, n-C16:0), EC 3.1.1.5
   2-Acyl-sn-glycero-3-phosphoethanolamine (n-C16:0) + H2O => sn-Glycero-3-phosphoethanolamine + H+ + Hexadecanoate (n-C16:0)  (cytosol)
   Genes: WP_000487654.1 or EC2866550_RS02970

190. Lysophospholipase L2 (2-acylglycerophosphoethanolamine, n-C16:1), EC 3.1.1.5
   2-Acyl-sn-glycero-3-phosphoethanolamine (n-C16:1) + H2O => sn-Glycero-3-phosphoethanolamine + H+ + Hexadecenoate (n-C16:1)  (cytosol)
   Genes: EC2866550_RS02970 or WP_000487654.1

191. Lysophospholipase L2 (2-acylglycerophosphoethanolamine, n-C18:0), EC 3.1.1.5
   2-Acyl-sn-glycero-3-phosphoethanolamine (n-C18:0) + H2O => sn-Glycero-3-phosphoethanolamine + H+ + octadecanoate (n-C18:0)  (cytosol)
   Genes: EC2866550_RS02970 or WP_000487654.1

192. Lysophospholipase L2 (2-acylglycerophosphoethanolamine, n-C18:1), EC 3.1.1.5
   2-Acyl-sn-glycero-3-phosphoethanolamine (n-C18:1) + H2O => sn-Glycero-3-phosphoethanolamine + H+ + octadecenoate (n-C18:1)  (cytosol)
   Genes: EC2866550_RS02970 or WP_000487654.1

193. Lysophospholipase L2 (2-acylglycerophosphoglycerol, n-C12:0), EC 3.1.1.5
   2-Acyl-sn-glycero-3-phosphoglycerol (n-C12:0) + H2O => laurate + Glycerophosphoglycerol + H+  (cytosol)
   Genes: WP_000487654.1 or EC2866550_RS02970

194. Lysophospholipase L2 (2-acylglycerophosphoglycerol, n-C14:0), EC 3.1.1.5
   2-Acyl-sn-glycero-3-phosphoglycerol (n-C14:0) + H2O => Glycerophosphoglycerol + H+ + tetradecanoate (n-C14:0)  (cytosol)
   Genes: EC2866550_RS02970 or WP_000487654.1

195. Lysophospholipase L2 (2-acylglycerophosphoglycerol, n-C14:1), EC 3.1.1.5
   2-Acyl-sn-glycero-3-phosphoglycerol (n-C14:1) + H2O => Glycerophosphoglycerol + H+ + tetradecenoate (n-C14:1)  (cytosol)
   Genes: EC2866550_RS02970 or WP_000487654.1

196. Lysophospholipase L2 (2-acylglycerophosphoglycerol, n-C16:0), EC 3.1.1.5
   2-Acyl-sn-glycero-3-phosphoglycerol (n-C16:0) + H2O => Glycerophosphoglycerol + H+ + Hexadecanoate (n-C16:0)  (cytosol)
   Genes: WP_000487654.1 or EC2866550_RS02970

197. Lysophospholipase L2 (2-acylglycerophosphoglycerol, n-C16:1), EC 3.1.1.5
   2-Acyl-sn-glycero-3-phosphoglycerol (n-C16:1) + H2O => Glycerophosphoglycerol + H+ + Hexadecenoate (n-C16:1)  (cytosol)
   Genes: WP_000487654.1 or EC2866550_RS02970

198. Lysophospholipase L2 (2-acylglycerophosphoglycerol, n-C18:0), EC 3.1.1.5
   2-Acyl-sn-glycero-3-phosphoglycerol (n-C18:0) + H2O => Glycerophosphoglycerol + H+ + octadecanoate (n-C18:0)  (cytosol)
   Genes: WP_000487654.1 or EC2866550_RS02970

199. Lysophospholipase L2 (2-acylglycerophosphoglycerol, n-C18:1), EC 3.1.1.5
   2-Acyl-sn-glycero-3-phosphoglycerol (n-C18:1) + H2O => Glycerophosphoglycerol + H+ + octadecenoate (n-C18:1)  (cytosol)
   Genes: WP_000487654.1 or EC2866550_RS02970

200. Serine-phosphoethanolamine ethanolaminephosphohydrolase
   H2O + Serine phosphoethanolamine <=> O-phosphonatoethanaminium(1-) + H+ + L-serine  (cytosol)
   Genes: EC2866550_RS11940

201. Phosphoethanolamine Cytidyltransferase, EC 2.7.7.14
   CTP + O-phosphonatoethanaminium(1-) + H+ => CDP-ethanolamine(1-) + Diphosphate  (cytosol)
   Genes: EC2866550_RS19985

202. Alkyl Acylglycerol Phosphoethanolamine Transferase
   1-alkyl 2-acylglycerol + CDP-ethanolamine(1-) + H+ => 1-alkyl 2-acylglycerol 3-phosphoethanolamine + CMP + H2O  (cytosol)
   Genes: WP_000964131.1 or EC2866550_RS22535

203. S-Adenosyl-L-Methionine:Ethanolamine-Phosphate N-Methyltransferase, EC 2.1.1.103
   S-Adenosyl-L-methionine + O-phosphonatoethanaminium(1-) <=> N-methylethanolaminium phosphate(1-) + S-Adenosyl-L-homocysteine + H+  (cytosol)
   Genes: WP_001388707.1

204. CTP:N-methylethanolamine-phosphate cytidylyltransferase
   N-methylethanolaminium phosphate(1-) + CTP + H+ <=> CDP-N-methylethanolamine + Diphosphate  (cytosol)
   Genes: EC2866550_RS08305 or WP_000246138.1

Subsystem: Glycerophospholipid metabolism